Cardiolipin Biosynthesis CL(18:1(9Z)/22:6(4Z,7Z,10Z,13Z,16Z,19Z)/16:0/14:0) (SMP0293752, PW299379)

Organism: Mus musculus
Category: Metabolite Pathway / Metabolic
Propagated by homology from PW217945

Reactions among these elements:
1. Dihydroxyacetone phosphate + NADH => Glycerol 3-phosphate + NAD; catalyst: Glycerol-3-phosphate dehydrogenase [NAD(+)], cytoplasmic (Gpd1)
2. Oleoyl-CoA + Glycerol 3-phosphate => Coenzyme A + LysoPA(18:1(9Z)/0:0); catalyst: Glycerol-3-phosphate acyltransferase (Gpam), glycerol-3-phosphate acyltransferase
3. LysoPA(18:1(9Z)/0:0) + Docosahexaenoyl-CoA => PA(18:1(9Z)/22:6(4Z,7Z,10Z,13Z,16Z,19Z)) + Coenzyme A; catalyst: 1-Acyl-sn-glycerol-3-phosphate acyltransferase epsilon (Agpat5)
4. Cytidine triphosphate + PA(18:1(9Z)/22:6(4Z,7Z,10Z,13Z,16Z,19Z)) => Pyrophosphate + CDP-DG(18:1(9Z)/22:6(4Z,7Z,10Z,13Z,16Z,19Z)); catalyst: Phosphatidate cytidylyltransferase 2 (Cds2)
5. CDP-DG(18:1(9Z)/22:6(4Z,7Z,10Z,13Z,16Z,19Z)) + Glycerol 3-phosphate => PGP(18:1(9Z)/22:6(4Z,7Z,10Z,13Z,16Z,19Z)) + Cytidine monophosphate; catalyst: CDP-diacylglycerol--glycerol-3-phosphate 3-phosphatidyltransferase, mitochondrial (Pgs1)

Proteins:
Glycerol-3-phosphate dehydrogenase [NAD(+)], cytoplasmic (Gpd1, P13707); Glycerol-3-phosphate dehydrogenase [NAD(+)], cytoplasmic (Gpd1, Q5DTS5); 1-Acyl-sn-glycerol-3-phosphate acyltransferase epsilon (Agpat5, Q9D1E8); 1-acyl-sn-glycerol-3-phosphate acyltransferase epsilon (Agpat5, Q8CGN6); Phosphatidate cytidylyltransferase 2 (Cds2, Q99L43); Phosphatidate cytidylyltransferase 2 (Cds2, Q6NSU1); CDP-diacylglycerol--glycerol-3-phosphate 3-phosphatidyltransferase, mitochondrial (Pgs1, Q8BHF7); CDP-diacylglycerol--glycerol-3-phosphate 3-phosphatidyltransferase, mitochondrial (Pgs1, Q8R4R7); Phosphatidylglycerophosphatase and protein-tyrosine phosphatase 1 (Ptpmt1, Q66GT5); Phosphatidylglycerophosphatase and protein-tyrosine phosphatase 1 (Ptpmt1, Q9D622); Glycerol-3-phosphate acyltransferase; Cardiolipin synthase

Genes in the diagram:
Gpam, Crls1

Metabolites:
CDP-DG(16:0/14:0); CDP-DG(18:1(9Z)/22:6(4Z,7Z,10Z,13Z,16Z,19Z)); Coenzyme A; Cytidine monophosphate; Cytidine triphosphate; Dihydroxyacetone phosphate; Docosahexaenoyl-CoA; Glycerol 3-phosphate; Hydrogen Ion; LysoPA(18:1(9Z)/0:0); NAD; NADH; Oleoyl-CoA; PA(18:1(9Z)/22:6(4Z,7Z,10Z,13Z,16Z,19Z)); PG(16:0/16:0); PGP(18:1(9Z)/22:6(4Z,7Z,10Z,13Z,16Z,19Z)); Phosphate; Pyrophosphate; Water

Summary:
Cardiolipin (CL) is an important component of the inner mitochondrial membrane where it constitutes about 20% of the total lipid composition. It is essential for the optimal function of numerous enzymes that are involved in mitochondrial energy metabolism (Wikipedia). Cardiolipin biosynthesis occurs mainly in the mitochondria, but there also exists an alternative synthesis route for CDP-diacylglycerol that takes place in the endoplasmic reticulum. This second route may supplement this pathway. All membrane-localized enzymes are coloured dark green in the image. First, dihydroxyacetone phosphate (or glycerone phosphate) from glycolysis is used by the cytosolic enzyme glycerol-3-phosphate dehydrogenase [NAD(+)] to synthesize sn-glycerol 3-phosphate. Second, the mitochondrial outer membrane enzyme glycerol-3-phosphate acyltransferase esterifies an acyl-group to the sn-1 position of sn-glycerol 3-phosphate to form 1-acyl-sn-glycerol 3-phosphate (lysophosphatidic acid or LPA). Third, the enzyme 1-acyl-sn-glycerol-3-phosphate acyltransferase converts LPA into phosphatidic acid (PA or 1,2-diacyl-sn-glycerol 3-phosphate) by esterifying an acyl-group to the sn-2 position of the glycerol backbone. PA is then transferred to the inner mitochondrial membrane to continue cardiolipin synthesis. Fourth, magnesium-dependent phosphatidate cytidylyltransferase catalyzes the conversion of PA into CDP-diacylglycerol. Fifth, CDP-diacylglycerol--glycerol-3-phosphate 3-phosphatidyltransferase synthesizes phosphatidylglycerophosphate (PGP). Sixth, phosphatidylglycerophosphatase and protein-tyrosine phosphatase dephosphorylates PGP to form phosphatidylglycerol (PG). Last, cardiolipin synthase catalyzes the synthesis of cardiolipin by transferring a phosphatidyl group from a second CDP-diacylglycerol to PG. It requires a divalent metal cation cofactor.

References:
PMID 3027100, PMID 3755721, PMID 3015943, PMID 1721057, PMID 16682971, PMID 16141072